2702.151 (emmamglass/bacterialvaginosis_interactions): Riboflavin metabolism
Organism: Gardnerella vaginalis
4 reactions and 3 genes.
The model file names no subsystems; reactions are grouped by the subsystem or pathway that their identifiers have in BiGG, VMH, KEGG or MetaCyc, so a group may be only a fragment of its pathway.
Gene identifiers with a prefix, such as lbw:C3V36_08805, appear to be sequence matches in KEGG and can belong to other species.

reaction | equation | compartment | EC | gene rule | PMID
rxn31834_c: 5-amino-6-(5-phosphoribitylamino)uracil phosphatase | 5-Amino-6--5-phosphoribitylaminouracil + H2O => 4--1-D-Ribitylamino-5-aminouracil + Phosphate | cytosol | 3.1.3.-, 3.1.3.104 | lbw:C3V36_08805 | -
rxn32424_c: ATP:riboflavin 5'-phosphotransferase | Riboflavin + ATP <=> ADP + FMN | cytosol | 2.7.1.26 | sbr:SY1_23010 or gva:HMPREF0424_0288 | -
rxn33129_c: ATP:FMN adenylyltransferase | ATP + FMN => FAD + PPi | cytosol | 2.7.7.2 | sbr:SY1_23010 or gva:HMPREF0424_0288 | -
rxn00121_c: FAD nucleotidohydrolase | FAD + H2O => FMN + AMP + 2 H+ | cytosol | 3.6.1.18, 3.6.1.9 | - | -